One subsystem of RA10 (SystemsBioinformatics/pub-data), a genome-scale metabolic model of Pseudomonas putida KT2440: 4 reactions and 4 genes.

- glycerone phosphate + NADH-P-OR-NOP + H+ → sn-glycerol 3-phosphate + NAD(P)+ in the system. glycerol-3-phosphate dehydrogenase (EC 1.1.1.94), encoded by PP_4169.
- Acyl-[acyl-carrier protein] + phosphate → Acyl carrier protein + Acyl-Phosphates in the system. acyl phosphate synthase, encoded by PP_1912.
- Acyl-[acyl-carrier protein] + ACYL-SN-GLYCEROL-3P → Acyl carrier protein + 1-acyl-2-hexadecenoyl-sn-glycero-3-phosphate in the system. lysophosphatidate acyltransferase;1-acylglycerol-3-phosphate acyltransferase;acyl-[acp]:1-acyl-sn-glycerol-3-phosphate 2-O-acyltransferase;1-acyl-sn-gylcerol-3-phosphate acyl transferase (EC 2.3.1.51), encoded by PP_1844.
- CTP + 1-acyl-2-hexadecenoyl-sn-glycero-3-phosphate + H+ → CDP-DAG + diphosphate in the system. phosphatidate cytidylyltransferase;CDP-diacylglycerol synthase;CTP:phosphatidate cytidyltransferase (EC 2.7.7.41), encoded by PP_1596.

Genes: PP_4169, PP_1912, PP_1844, PP_1596

Subsystem: CDP-diacylglycerol biosynthesis III